SRR9206471.asm1 (Gibbons-Lab/2021_microbiome_course_data): Amino acids and related molecules
Organism: an organism or community that the file does not name
17 reactions and 11 genes.
The model file names no subsystems; reactions are grouped by the subsystem or pathway that their identifiers have in BiGG, VMH, KEGG or MetaCyc, so a group may be only a fragment of its pathway.

1. Tetrahydrodipicolinate acetyltransferase, EC 2.3.1.-, 2.3.1.89
   Acetyl-CoA + H2O + 2,3,4,5-Tetrahydrodipicolinate <-> N Acetyl L 2 amino 6 oxopimelate + Coenzyme A  (cytosol)
   Rhea 13085, 13086; KEGG R04364; MetaNetX MNXR95864

2. Acetyl L L diaminopimelate aminotransferase
   N Acetyl L 2 amino 6 oxopimelate + L-Glutamate -> N6 Acetyl LL 2 6 diaminopimelate + 2-Oxoglutarate  (cytosol)
   Genes: k141_28_23
   MetaNetX MNXR95903

3. N6 acetyl LL 2 6 diaminoheptanedioate amidohydrolase
   N6 Acetyl LL 2 6 diaminopimelate + H2O <-> LL-2,6-Diaminoheptanedioate + Acetate  (cytosol)
   MetaNetX MNXR95477

4. Histidinol phosphate transaminase, EC 2.6.1.9
   L-Glutamate + 3-(Imidazol-4-yl)-2-oxopropyl phosphate <-> 2-Oxoglutarate + L-Histidinol phosphate  (cytosol)
   Genes: k141_155_58
   Rhea 23744, 23745; KEGG R03243; MetaNetX MNXR95852

5. Dihydroxy acid dehydratase  2 3 dihydroxy 3 methylpentanoate
   (R)-2,3-Dihydroxy-3-methylpentanoate -> R 2 Oxo 3 methylpentanoate + H2O  (cytosol)
   Genes: k141_27_129
   MetaNetX MNXR97360

6. Isoleucine dehydrogenase, EC 1.4.1.20, 1.4.1.9
   H2O + L-Isoleucine + Nicotinamide adenine dinucleotide <-> R 2 Oxo 3 methylpentanoate + H+ + Nicotinamide adenine dinucleotide - reduced + Ammonium  (cytosol)
   MetaNetX MNXR100816

7. Imidazole glycerol 3 phosphate synthase, EC 2.4.2.-, 4.1.3.-
   L-Glutamine + 5-[(5-phospho-1-deoxyribulos-1-ylamino)methylideneamino]-1-(5-phosphoribosyl)imidazole-4-carboxamide -> 5-Amino-1-(5-Phospho-D-ribosyl)imidazole-4-carboxamide + D-erythro-1-(Imidazol-4-yl)glycerol 3-phosphate + L-Glutamate + H+  (cytosol)
   Genes: k141_110_47 or (k141_110_47 and k141_110_49)
   Rhea 24793, 24794; KEGG R04558; MetaNetX MNXR100811

8. Imidazoleglycerol phosphate dehydratase, EC 4.2.1.19
   D-erythro-1-(Imidazol-4-yl)glycerol 3-phosphate -> H2O + 3-(Imidazol-4-yl)-2-oxopropyl phosphate  (cytosol)
   Genes: k141_155_57
   Rhea 11040, 11041; KEGG R03457; MetaNetX MNXR100813

9. L methionine S oxide reductase  trdrd, EC 1.8.4.13, 1.8.4.14
   L Methionine S oxide + Reduced thioredoxin -> H2O + L-Methionine + Oxidized thioredoxin  (cytosol)
   Genes: k141_8_61
   KEGG R02025; MetaNetX MNXR101484

10. L methionine R oxide  H2O2
   Hydrogen peroxide + L-Methionine -> H2O + L methionine R oxide  (cytosol)
   Genes: k141_8_61
   MetaNetX MNXR101486

11. L methionine R oxide reductase  trdrd
   L methionine R oxide + Reduced thioredoxin -> H2O + L-Methionine + Oxidized thioredoxin  (cytosol)
   Genes: k141_8_61
   MetaNetX MNXR101485

12. Phosphoribosyl AMP cyclohydrolase, EC 3.5.4.19
   H2O + 1-(5-Phosphoribosyl)-AMP -> 1-(5-Phosphoribosyl)-5-[(5-phosphoribosylamino)methylideneamino]imidazole-4-carboxamide  (cytosol)
   Genes: k141_110_46
   Rhea 20049, 20050; KEGG R04037; MetaNetX MNXR103154

13. 5 deoxyribos 5 ylhomocysteinase, EC 4.4.1.21
   H2O + S-Ribosyl-L-homocysteine -> L-Homocysteine + D-Ribose  (cytosol)
   MetaNetX MNXR104027

14. Sulfinoalanine decarboxylase, EC 4.1.1.15, 4.1.1.29
   L-Cysteate + H+ -> CO2 + Taurine  (cytosol)
   Rhea 25221, 25222; KEGG R01682; MetaNetX MNXR101032

15. O succinylhomoserine lyase  methanethiol, EC 4.2.99.9
   Methanethiol + O-Succinyl-L-homoserine -> H+ + L-Methionine + Succinate  (cytosol)
   Genes: k141_27_29
   MetaNetX MNXR104383

16. Tryptophanase  L cysteine, EC 4.4.1.1, 4.4.1.28, 4.4.1.8
   L-Cysteine + H2O -> Hydrogen sulfide + Ammonium + Pyruvate  (cytosol)
   Genes: k141_28_4
   Rhea 24931, 24932; KEGG R00782; MetaNetX MNXR96994

17. 2 keto 4 methylthiobutyrate transamination
   2-keto-4-methylthiobutyrate + L-Aspartate -> L-Methionine + Oxaloacetate  (cytosol)
   Genes: k141_135_10
   MetaNetX MNXR105129

Genes: k141_28_23, k141_27_129, k141_155_58, k141_110_47, k141_110_49, k141_155_57, k141_8_61, k141_110_46, k141_27_29, k141_28_4, k141_135_10